Tyrosine, Tryptophan, and Phenylalanine Metabolism in an organism or community that the file does not name
Subsystem of F2R14 (sirno/niche_expansion_data), a genome-scale metabolic model of an organism or community that the file does not name. It holds 20 reactions and 30 genes.
The model file names no subsystems; reactions are grouped by the subsystem or pathway that their identifiers have in BiGG, VMH, KEGG or MetaCyc, so a group may be only a fragment of its pathway.

1. 3-deoxy-D-arabino-heptulosonate 7-phosphate synthetase (DDPA), EC 2.5.1.54
   D-Erythrose 4-phosphate + H2O + Phosphoenolpyruvate => 2-Dehydro-3-deoxy-D-arabino-heptonate 7-phosphate + Phosphate  (cytosol)
   Genes: SEED_fig_6666666_304703_peg_1155

2. 3-dehydroquinate synthase (DHQS), EC 4.2.3.4
   2-Dehydro-3-deoxy-D-arabino-heptonate 7-phosphate => 3-Dehydroquinate + Phosphate  (cytosol)
   Genes: SEED_fig_6666666_304703_peg_1202 or SEED_fig_6666666_304703_peg_1203

3. 3-dehydroquinate dehydratase, irreversible (DHQTi), EC 4.2.1.10
   3-Dehydroquinate => 3-Dehydroshikimate + H2O  (cytosol)
   Genes: SEED_fig_6666666_304703_peg_2307 or SEED_fig_6666666_304703_peg_3549

4. Shikimate dehydrogenase (SHK3Dr), EC 1.1.1.282
   3-Dehydroshikimate + H+ + Nicotinamide adenine dinucleotide phosphate - reduced <=> Nicotinamide adenine dinucleotide phosphate + Shikimate  (cytosol)
   Genes: SEED_fig_6666666_304703_peg_204

5. Shikimate kinase (SHKK), EC 2.7.1.71
   ATP + Shikimate => ADP + H+ + Shikimate 5-phosphate  (cytosol)
   Genes: SEED_fig_6666666_304703_peg_1203

6. 3-phosphoshikimate 1-carboxyvinyltransferase (PSCVT), EC 2.5.1.19
   Phosphoenolpyruvate + Shikimate 5-phosphate <=> 5-O-(1-Carboxyvinyl)-3-phosphoshikimate + Phosphate  (cytosol)
   Genes: SEED_fig_6666666_304703_peg_325

7. Chorismate synthase (CHORS), EC 4.2.3.5
   5-O-(1-Carboxyvinyl)-3-phosphoshikimate => Chorismate + Phosphate  (cytosol)
   Genes: SEED_fig_6666666_304703_peg_116

8. Anthranilate synthase (ANS), EC 4.1.3.27
   Chorismate + L-Glutamine => Anthranilate + L-Glutamate + H+ + Pyruvate  (cytosol)
   Genes: SEED_fig_6666666_304703_peg_2721 or SEED_fig_6666666_304703_peg_3482 or (SEED_fig_6666666_304703_peg_2721 and SEED_fig_6666666_304703_peg_835)

9. Anthranilate phosphoribosyltransferase (ANPRT), EC 2.4.2.18
   Anthranilate + 5-Phospho-alpha-D-ribose 1-diphosphate => Diphosphate + N-(5-Phospho-D-ribosyl)anthranilate  (cytosol)
   Genes: SEED_fig_6666666_304703_peg_2722 or SEED_fig_6666666_304703_peg_3482

10. Phosphoribosylanthranilate isomerase (irreversible) (PRAIi), EC 5.3.1.24
   N-(5-Phospho-D-ribosyl)anthranilate => 1-(2-Carboxyphenylamino)-1-deoxy-D-ribulose 5-phosphate  (cytosol)
   Genes: SEED_fig_6666666_304703_peg_318

11. Indole-3-glycerol-phosphate synthase (IGPS), EC 4.1.1.48
   1-(2-Carboxyphenylamino)-1-deoxy-D-ribulose 5-phosphate + H+ => C'-(3-Indolyl)-glycerol 3-phosphate + CO2 + H2O  (cytosol)
   Genes: SEED_fig_6666666_304703_peg_2731

12. Tryptophan synthase (indoleglycerol phosphate) (TRPS1), EC 4.2.1.20
   C'-(3-Indolyl)-glycerol 3-phosphate + L-Serine => Glyceraldehyde 3-phosphate + H2O + L-Tryptophan  (cytosol)
   Genes: SEED_fig_6666666_304703_peg_245 or SEED_fig_6666666_304703_peg_246 or SEED_fig_6666666_304703_peg_316 or (SEED_fig_6666666_304703_peg_246 and SEED_fig_6666666_304703_peg_316) or (SEED_fig_6666666_304703_peg_307 and SEED_fig_6666666_304703_peg_316)

13. Tryptophan synthase (indoleglycerol phosphate) (TRPS3), EC 4.2.1.20
   C'-(3-Indolyl)-glycerol 3-phosphate => Glyceraldehyde 3-phosphate + Indole  (cytosol)
   Genes: SEED_fig_6666666_304703_peg_245 or SEED_fig_6666666_304703_peg_307

14. Tryptophan synthase (indole) (TRPS2), EC 4.2.1.20
   Indole + L-Serine => H2O + L-Tryptophan  (cytosol)
   Genes: SEED_fig_6666666_304703_peg_245 or SEED_fig_6666666_304703_peg_316

15. Phenylalanine transaminase (PHETA1), EC 2.6.1.9
   2-Oxoglutarate + L-Phenylalanine <=> L-Glutamate + Phenylpyruvate  (cytosol)
   Genes: SEED_fig_6666666_304703_peg_126 or SEED_fig_6666666_304703_peg_1421 or SEED_fig_6666666_304703_peg_1796 or SEED_fig_6666666_304703_peg_1999 or SEED_fig_6666666_304703_peg_3397 or SEED_fig_6666666_304703_peg_3532 or SEED_fig_6666666_304703_peg_3638 or SEED_fig_6666666_304703_peg_3918 or SEED_fig_6666666_304703_peg_833

16. Tyrosine transaminase (TYRTA), EC 2.6.1.1, 2.6.1.5, 2.6.1.57
   2-Oxoglutarate + L-Tyrosine <=> 3-(4-Hydroxyphenyl)pyruvate + L-Glutamate  (cytosol)
   Genes: SEED_fig_6666666_304703_peg_1421 or SEED_fig_6666666_304703_peg_1796 or SEED_fig_6666666_304703_peg_1999 or SEED_fig_6666666_304703_peg_3397 or SEED_fig_6666666_304703_peg_3638 or SEED_fig_6666666_304703_peg_833

17. Indolepyruvate ferredoxin oxidoreductase (phenylpyvurate) (IOR2b)
   Coenzyme A + Phenylpyruvate + Ferredoxin (oxidized form 4:2) <=> CO2 + H+ + Phenylacetyl-CoA + Ferredoxin (reduced form 4:2)  (cytosol)
   Genes: SEED_fig_6666666_304703_peg_278

18. Chorismate mutase (CHORM), EC 5.4.99.5
   Chorismate => Prephenate  (cytosol)

19. Prephenate dehydrogenase (PPND), EC 1.3.1.12
   Nicotinamide adenine dinucleotide + Prephenate => 3-(4-Hydroxyphenyl)pyruvate + CO2 + Nicotinamide adenine dinucleotide - reduced  (cytosol)
   Genes: SEED_fig_6666666_304703_peg_325 or SEED_fig_6666666_304703_peg_3639

20. Prephenate dehydratase (PPNDH), EC 4.2.1.91
   H+ + Prephenate => CO2 + H2O + Phenylpyruvate  (cytosol)
   Genes: SEED_fig_6666666_304703_peg_3668

Genes: SEED_fig_6666666_304703_peg_2722, SEED_fig_6666666_304703_peg_3482, SEED_fig_6666666_304703_peg_2721, SEED_fig_6666666_304703_peg_835, SEED_fig_6666666_304703_peg_116, SEED_fig_6666666_304703_peg_1155, SEED_fig_6666666_304703_peg_1202, SEED_fig_6666666_304703_peg_1203, SEED_fig_6666666_304703_peg_2307, SEED_fig_6666666_304703_peg_3549, SEED_fig_6666666_304703_peg_2731, SEED_fig_6666666_304703_peg_278, SEED_fig_6666666_304703_peg_126, SEED_fig_6666666_304703_peg_1421, SEED_fig_6666666_304703_peg_1796, SEED_fig_6666666_304703_peg_1999, SEED_fig_6666666_304703_peg_3397, SEED_fig_6666666_304703_peg_3532, SEED_fig_6666666_304703_peg_3638, SEED_fig_6666666_304703_peg_3918, SEED_fig_6666666_304703_peg_833, SEED_fig_6666666_304703_peg_325, SEED_fig_6666666_304703_peg_3639, SEED_fig_6666666_304703_peg_3668, SEED_fig_6666666_304703_peg_318, SEED_fig_6666666_304703_peg_204, SEED_fig_6666666_304703_peg_245, SEED_fig_6666666_304703_peg_246, SEED_fig_6666666_304703_peg_316, SEED_fig_6666666_304703_peg_307